NAD and NADP cofactor biosynthesis global in Leptospira interrogans serovar Lai str. 56601
Subsystem of Leptospira interrogans serovar Lai str. 56601 SEED model (ModelSEED/ProjectNotebooks), a genome-scale metabolic model of Leptospira interrogans serovar Lai str. 56601. It holds 6 reactions and 5 genes.

reaction | equation | compartment | EC | gene rule | PMID
rxn00338: L-aspartate oxidase | O2 + L-Aspartate -> H2O2 + H+ + Iminoaspartate | cytosol | 1.4.3.16 | peg.1511 | -
rxn02988: quinolinate synthase | Glycerone-phosphate + Iminoaspartate -> 2 H2O + Phosphate + H+ + Quinolinate | cytosol | 2.5.1.72 | peg.618 | -
rxn02402: Nicotinate-nucleotide:pyrophosphate phosphoribosyltransferase | 2 H+ + PRPP + Quinolinate -> CO2 + PPi + Nicotinate ribonucleotide | cytosol | 2.4.2.19 | peg.3085 | -
rxn02155: ATP:nicotinamide-nucleotide adenylyltransferase | ATP + Nicotinate ribonucleotide <-> PPi + Deamido-NAD | cytosol | 2.7.7.1 | peg.855 | -
rxn00138: Deamino-NAD+:ammonia ligase (AMP-forming) | ATP + NH3 + Deamido-NAD -> NAD + PPi + AMP | cytosol | 6.3.1.5 | peg.2989 | -
rxn00190: Deamido-NAD+:L-glutamine amido-ligase (AMP-forming) | H2O + ATP + L-Glutamine + Deamido-NAD -> NAD + PPi + AMP + L-Glutamate | cytosol | 6.3.5.1 | peg.2989 | -